selenate reduction in an organism or community that the file does not name
Subsystem of SGB_021 (petemeng/metagenomics-best-practices), a genome-scale metabolic model of an organism or community that the file does not name. It holds 3 reactions and 3 genes.

1. ATP:sulfate adenylyltransferase (rxn00379_c0), EC 2.7.7.4
   ATP + Sulfate <=> PPi + APS  (cytosol)
   Genes: SGB_021__k141_868_6 and SGB_021__k141_868_7

2. AMP,sulfite:glutathione-disulfide oxidoreductase (adenosine-5'-phosphosulfate-forming) (rxn03983_c0), EC 1.8.4.9
   2 GSH + APS => H+ + Oxidized glutathione + AMP + Sulfite  (cytosol)
   Genes: SGB_021__k141_49883_2

3. ATP:selenate adenylyltransferase (rxn03373_c0), EC 2.7.7.4
   ATP + Selenate => PPi + H+ + Adenylylselenate  (cytosol)
   Genes: SGB_021__k141_868_6 and SGB_021__k141_868_7